EMBL GEMs Bacillus clausii KSM K16: Glutamate metabolism
Organism: Bacillus clausii KSM K16
5 reactions and 6 genes.
The model file names no subsystems; reactions are grouped by the subsystem or pathway that their identifiers have in BiGG, VMH, KEGG or MetaCyc, so a group may be only a fragment of its pathway.

1. Glutamine synthetase, EC 6.3.1.2
   ATP + L-Glutamate + Ammonium → ADP + L-Glutamine + H+ + Phosphate  (cytosol)
   Genes: WP_011247022.1

2. Glutaminase, EC 6.3.5.5
   L-Glutamine + H2O → L-Glutamate + Ammonium  (cytosol)
   Genes: WP_011245190.1

3. Glutamate dehydrogenase  NAD, EC 1.4.1.4
   L-Glutamate + H2O + NAD+ → 2-Oxoglutarate + H+ + NADH + Ammonium  (cytosol)
   Genes: WP_035204112.1

4. Glutamate dehydrogenase (NADP), EC 1.4.1.4
   L-Glutamate + H2O + NADP+ ⇌ 2-Oxoglutarate + H+ + NADPH + Ammonium  (cytosol)
   Genes: WP_011248231.1

5. Glutamate synthase (NADPH), EC 1.4.1.13
   2-Oxoglutarate + L-Glutamine + H+ + NADPH → 2 L-Glutamate + NADP+  (cytosol)
   Genes: WP_011246877.1 and WP_081427712.1

Genes: WP_011247022.1, WP_035204112.1, WP_011248231.1, WP_011245190.1, WP_011246877.1, WP_081427712.1